One subsystem of EMBL GEMs Oscillibacter ruminantium GH1, a genome-scale metabolic model of Oscillibacter ruminantium GH1: 5 reactions and 3 genes.
The model file names no subsystems; reactions are grouped by the subsystem or pathway that their identifiers have in BiGG, VMH, KEGG or MetaCyc, so a group may be only a fragment of its pathway.

1. Nicotinate-mononucleotide adenylyltransferase, EC 6.3.5.1
   ATP + Deamino-NAD+ + L-Glutamine + H2O → AMP + L-Glutamate + H+ + NAD+ + Diphosphate  (cytosol)
   Genes: WP_040660522.1

2. Nicotinamide ribonucleotide phosphohydrolase, EC 3.1.3.5
   H2O + NMN → Phosphate + N Ribosylnicotinamide C11H15N2O5  (cytosol)
   Genes: WP_040662354.1

3. Purine nucleoside phosphorylase, EC 2.4.2.1
   Phosphate + N Ribosylnicotinamide C11H15N2O5 ⇌ H+ + Nicotinamide + Alpha-D-Ribose 1-phosphate  (cytosol)
   Genes: WP_040658810.1

4. Nicotinate D-ribonucleotide synthase (ATP), EC 2.7.1.173
   ATP + Nicotinate D-ribonucleoside → ADP + H+ + Nicotinate D-ribonucleotide  (cytosol)
   Genes: WP_040662354.1

5. 5'-nucleotidase, EC 3.1.3.5
   H2O + Nicotinate D-ribonucleotide → Phosphate + Nicotinate D-ribonucleoside  (cytosol)
   Genes: WP_040662354.1

Genes: WP_040660522.1, WP_040662354.1, WP_040658810.1

Subsystem: NAD Metabolism